Path2Models BMID000000141873: Biotin metabolism
Organism: Staphylococcus aureus subsp. aureus M013
15 reactions and 10 genes.
The model assigns no subsystems; reactions are grouped by the KEGG pathway of their KEGG reaction, so a group may be only a fragment of its pathway. Arrows are two-way because the pipeline did not curate directions.

- H(+) + AMP + Holo-[carboxylase] ⇌ biotinyl-5'-AMP + Apo-[carboxylase] in the intracellular. Biotinyl-5'-AMP:apo-[carboxylase] ligase (AMP-forming) (EC 6.3.4.10, 6.3.4.11, 6.3.4.15, 6.3.4.9), encoded by M013TW_1404.
- H(+) + ATP + biotin ⇌ diphosphate(3-) + biotinyl-5'-AMP in the intracellular. biotin:CoA ligase (AMP-forming) (EC 6.2.1.11, 6.3.4.10, 6.3.4.11, 6.3.4.15, 6.3.4.9), encoded by M013TW_1404.
- 2 H(+) + dethiobiotin(1-) + 2 S-adenosyl-L-methionine + 2 e(-) + a sulfur acceptor ⇌ biotin + 2 5'-deoxyadenosine + 2 L-methionine zwitterion in the intracellular. dethiobiotin:sulfur sulfurtransferase (EC 2.8.1.6), encoded by M013TW_2387.
- 3 H(+) + dethiobiotin(1-) + ADP + phosphate ⇌ 7,8-diaminononanoate cation + CO(2) + ATP in the intracellular. 7,8-Diaminononanoate:carbon-dioxide cyclo-ligase (EC 6.3.3.3), encoded by M013TW_2389.
- H(+) + L-alanine zwitterion + pimeloyl-CoA(5-) ⇌ 8-amino-7-oxononanoic acid zwitterion + CoA + CO(2) in the intracellular. 6-Carboxyhexanoyl-CoA:L-alanine C-carboxyhexanoyltransferase (decarboxylating) (EC 2.3.1.47), encoded by M013TW_2386.
- 8-amino-7-oxononanoic acid zwitterion + S-adenosyl-L-methionine ⇌ 7,8-diaminononanoate cation + S-adenosyl-4-methylthio-2-oxobutanoate in the intracellular. S-Adenosyl-L-methionine:8-amino-7-oxononanoate aminotransferase (EC 2.6.1.62), encoded by M013TW_2388.
- 8-amino-7-oxononanoic acid zwitterion + CO(2) + holo-[acyl-carrier protein] ⇌ Pimelyl-[acyl-carrier protein] + L-alanine zwitterion in the intracellular. RXN-11484.c (EC 2.3.1.47), encoded by M013TW_2386.
- CO(2) + holo-[acyl-carrier protein] + 3-Ketopimeloyl-[acp] methyl ester ⇌ carboxyacetyl-[acyl-carrier protein] + Glutaryl-[acp] methyl ester in the intracellular. glutaryl-[acp]-methyl-ester:malonyl-[acyl-carrier protein] C-acyltransferase (decarboxylating) (EC 2.3.1.179, 2.3.1.41), encoded by M013TW_0906.
- H(+) + NADPH + Enoylglutaryl-[acp] methyl ester ⇌ NADP(+) + Glutaryl-[acp] methyl ester in the intracellular. glutaryl-[acp]-methyl-ester:NADP+ oxidoreductase (EC 1.3.1.10), encoded by M013TW_0933.
- H(+) + NADPH + 3-Ketoglutaryl-[acp] methyl ester ⇌ NADP(+) + 3-Hydroxyglutaryl-[acp] methyl ester in the intracellular. 3-hydroxyglutaryl-[acp]-methyl-ester:NADP+ oxidoreductase (EC 1.1.1.100), encoded by M013TW_1169 or M013TW_1222.
- H2O + Enoylglutaryl-[acp] methyl ester ⇌ 3-Hydroxyglutaryl-[acp] methyl ester in the intracellular. 3-hydroxyglutaryl-[acp]-methyl-ester hydro-lyase (EC 4.2.1.59), encoded by M013TW_2058.
- H(+) + NADPH + 3-Ketopimeloyl-[acp] methyl ester ⇌ NADP(+) + 3-Hydroxypimeloyl-[acp] methyl ester in the intracellular. 3-hydroxypimeloyl-[acp]-methyl-ester:NADP+ oxidoreductase (EC 1.1.1.100), encoded by M013TW_1169 or M013TW_1222.
- H2O + Enoylpimeloyl-[acp] methyl ester ⇌ 3-Hydroxypimeloyl-[acp] methyl ester in the intracellular. 3-hydroxypimeloyl-[acp]-methyl-ester hydro-lyase (EC 4.2.1.59), encoded by M013TW_2058.
- H(+) + NADPH + Enoylpimeloyl-[acp] methyl ester ⇌ Pimelyl-[acyl-carrier protein] methyl ester + NADP(+) in the intracellular. pimelyl-[acyl-carrier protein]-methyl-ester:NADP+ oxidoreductase (EC 1.3.1.10), encoded by M013TW_0933.
- CO(2) + holo-[acyl-carrier protein] + 3-Ketoglutaryl-[acp] methyl ester ⇌ carboxyacetyl-[acyl-carrier protein] + Malonyl-[acp] methyl ester in the intracellular. malonyl-[acyl-carrier protein]-methyl-ester:malonyl-[acyl-carrier protein] C-acyltransferase (EC 2.3.1.179, 2.3.1.41), encoded by M013TW_0906.